# Folate transport and metabolism - Kitasatospora sp. CMC57
KEGG pathway kic04981
Organism: Kitasatospora sp. CMC57 (Prokaryotes > Bacteria > Actinomycetota > Kitasatospora)
The steps and any description are KEGG's general ones. This genome's genes are matched to them by orthology.
Only part of this genome's gene assignments is listed here.
Class: Organismal Systems > Digestive system

## Genes
- mmuM (KCMC57_up55500): homocysteine S-methyltransferase [K00547; EC 2.1.1.10]
- metH (KCMC57_up10150): 5-methyltetrahydrofolate--homocysteine methyltransferase [K00548; EC 2.1.1.13]
